One subsystem of iJL197 (jclachance/iJL208), a genome-scale metabolic model of an organism or community that the file does not name: 12 reactions and 14 genes.

1. Beta-fructofuranosidase, EC 3.2.1.26
   H2O + Sucrose 6-phosphate → D-Fructose + D-Glucose 6-phosphate  (cytosol)
   Genes: Mfl515 or Mfl526

2. hexokinase (D-fructose:ATP), EC 2.7.1.1, 2.7.1.4
   ATP + D-Fructose → ADP + D-Fructose 6-phosphate + H+  (cytosol)
   Genes: Mfl514

3. CHTDNAe
   Chitin monomer C8H13NO5 + 3 H2O ⇌ 3 Acetate + Chitosan C6H11NO4 + 3 H+  (extracellular space)
   Genes: Mfl558

4. CHTONASEe
   Chitosan C6H11NO4 + 2 H2O ⇌ 3 D-Glucosamine  (extracellular space)
   Genes: Mfl347 or Mfl446

5. Putative dihydropteridine reductase, bounds at 0, EC 1.5.1.34
   6,7-Dihydropteridine + 3 H+ + Nicotinamide adenine dinucleotide phosphate - reduced → Nicotinamide adenine dinucleotide phosphate + 5,6,7,8-tetrahydropteridine  (cytosol)
   Genes: Mfl289 Closed in the default model.

6. NAD-dependent glycerol-3-phosphate dehydrogenase, EC 1.1.1.8, 1.1.1.94
   Glycerol 3-phosphate + Nicotinamide adenine dinucleotide ⇌ Dihydroxyacetone phosphate + H+ + Nicotinamide adenine dinucleotide - reduced  (cytosol)
   Genes: gpsA

7. Glucosamine-6-phosphate deaminase, EC 3.5.99.6
   D-Glucosamine 6-phosphate + H2O → D-Fructose 6-phosphate + Ammonium  (cytosol)
   Genes: Mfl031

8. Phosphopentomutase 2 (deoxyribose), EC 5.4.2.7
   2-Deoxy-D-ribose 1-phosphate ⇌ 2-Deoxy-D-ribose 5-phosphate  (cytosol)
   Genes: Mfl120

9. deoxyribose-phosphate aldolase, EC 4.1.2.4
   2-Deoxy-D-ribose 5-phosphate → Acetaldehyde + Glyceraldehyde 3-phosphate  (cytosol)
   Genes: Mfl121 or Mfl639

10. ribokinase, EC 2.7.1.15
   ATP + D-Ribose → ADP + H+ + alpha-D-Ribose 5-phosphate  (cytosol)
   Genes: rbsK

11. Phosphopentomutase, EC 5.4.2, 5.4.2.2, 5.4.2.7
   alpha-D-Ribose 5-phosphate ⇌ alpha-D-Ribose 1-phosphate  (cytosol)
   Genes: Mfl120

12. trehalose-6-phosphate hydrolase, EC 3.2.1.122, 3.2.1.93
   H2O + alpha,alpha'-Trehalose 6-phosphate → D-Glucose 6-phosphate + D-Glucose  (cytosol)
   Genes: Mfl499

Genes: Mfl515, Mfl526, Mfl558, Mfl347, Mfl446, Mfl289, Mfl121, Mfl639, gpsA, Mfl031, Mfl514, Mfl120, rbsK, Mfl499

Subsystem: Alternate Carbon Metabolism